Pathway: O-Antigen repeat unit biosynthesis - Staphylococcus aureus subsp. aureus 6850 (MSSA)
KEGG pathway saue00542
Organism: Staphylococcus aureus subsp. aureus 6850 (MSSA) (Prokaryotes > Bacteria > Bacilli > Staphylococcus)
Genes are placed on KEGG's reference pathway by orthology. The organism may not use every step.
Class: Metabolism > Glycan biosynthesis and metabolism

O-antigen is a repetitive glycan polymer synthesized as the most variable part in the lipopolysaccharide (LPS) biosynthesis (map00541). Structural diversity of O-antigen repeat units results from genetic diversity as summarized here for completely sequenced Escherichia coli genomes, many of which are for pathogenic strains.

Genes
tagO (RSAU_000722): Undecaprenyl-phosphate N-acetylglucosaminyl1-phosphate transferase, putative [K02851; EC 2.7.8.33, 2.7.8.35]
